A KEGG organism pathway
Organism: Quercus suber (cork oak) (Eukaryotes > Plants > Eudicots > Beech family)
Derived from the reference map by orthology, which does not show that the pathway is active here.

Reaction sequence 1:
1) Pyruvate => (S)-2-Acetolactate. (S)-2-Acetolactate + CO2 <=> 2 Pyruvate (R00226, EC 2.2.1.6). Catalysed by acetolactate synthase I/II/III large subunit: 112006423, 112012241; acetolactate synthase I/III small subunit: 112021754, 112030812.
2) (S)-2-Acetolactate <=> 3-Hydroxy-3-methyl-2-oxobutanoic acid (R05071, EC 1.1.1.86). Catalysed by ketol-acid reductoisomerase: 112002027.
3) 3-Hydroxy-3-methyl-2-oxobutanoic acid => (R)-2,3-Dihydroxy-3-methylbutanoate. (R)-2,3-Dihydroxy-3-methylbutanoate + NADP+ <=> 3-Hydroxy-3-methyl-2-oxobutanoic acid + NADPH + H+ (R04440, EC 1.1.1.86). Catalysed by ketol-acid reductoisomerase: 112002027.
* Alternative to steps 2-3: (S)-2-Acetolactate => (R)-2,3-Dihydroxy-3-methylbutanoate. (R)-2,3-Dihydroxy-3-methylbutanoate + NADP+ <=> (S)-2-Acetolactate + NADPH + H+ (R04439, EC 1.1.1.86). Catalysed by ketol-acid reductoisomerase: 112002027.
4) (R)-2,3-Dihydroxy-3-methylbutanoate => 3-Methyl-2-oxobutanoic acid. (R)-2,3-Dihydroxy-3-methylbutanoate <=> 3-Methyl-2-oxobutanoic acid + H2O (R04441, EC 4.2.1.9). Catalysed by dihydroxy-acid dehydratase: 112025739, 112038823.
5) 3-Methyl-2-oxobutanoic acid <=> L-Valine. L-Valine + 2-Oxoglutarate <=> 3-Methyl-2-oxobutanoic acid + L-Glutamate (R01214, EC 2.6.1.42). Catalysed by branched-chain amino acid aminotransferase: 111990233, 111990237, 111996702, 111996732, 112016125.
6) New starting compound: 2-Oxobutanoate => (S)-2-Aceto-2-hydroxybutanoate. Pyruvate + 2-Oxobutanoate <=> (S)-2-Aceto-2-hydroxybutanoate + CO2 (R08648, EC 2.2.1.6). Catalysed by acetolactate synthase I/II/III large subunit: 112006423, 112012241; acetolactate synthase I/III small subunit: 112021754, 112030812.
7) (S)-2-Aceto-2-hydroxybutanoate <=> (R)-3-Hydroxy-3-methyl-2-oxopentanoate (R05069, EC 1.1.1.86). Catalysed by ketol-acid reductoisomerase: 112002027.
8) (R)-3-Hydroxy-3-methyl-2-oxopentanoate => (R)-2,3-Dihydroxy-3-methylpentanoate. (R)-2,3-Dihydroxy-3-methylpentanoate + NADP+ <=> (R)-3-Hydroxy-3-methyl-2-oxopentanoate + NADPH + H+ (R05068, EC 1.1.1.86). Catalysed by ketol-acid reductoisomerase: 112002027.
9) (R)-2,3-Dihydroxy-3-methylpentanoate => (S)-3-Methyl-2-oxopentanoic acid. (R)-2,3-Dihydroxy-3-methylpentanoate <=> (S)-3-Methyl-2-oxopentanoic acid + H2O (R05070, EC 4.2.1.9). Catalysed by dihydroxy-acid dehydratase: 112025739, 112038823.
10) (S)-3-Methyl-2-oxopentanoic acid <=> L-Isoleucine. L-Isoleucine + 2-Oxoglutarate <=> (S)-3-Methyl-2-oxopentanoic acid + L-Glutamate (R02199, EC 2.6.1.42). Catalysed by branched-chain amino acid aminotransferase: 111990233, 111990237, 111996702, 111996732, 112016125.

Reaction sequence 2:
1) Oxaloacetate + Acetyl-CoA => Citrate. Citrate + CoA <=> Acetyl-CoA + H2O + Oxaloacetate (R00351, EC 2.3.3.1). Catalysed by citrate synthase: 112006482, 112011005, 112028079.
2) Citrate => Isocitrate. Citrate <=> cis-Aconitate + H2O (R01325, EC 4.2.1.3). Catalysed by aconitate hydratase: 112000315, 112022786, 112034847. Then: Isocitrate <=> cis-Aconitate + H2O (R01900, EC 4.2.1.3). Catalysed by aconitate hydratase: 112000315, 112022786, 112034847. Alternatively: Citrate <=> Isocitrate (R01324, EC 4.2.1.3). Catalysed by aconitate hydratase: 112000315, 112022786, 112034847.
3) Isocitrate => 2-Oxoglutarate. Isocitrate + NADP+ <=> Oxalosuccinate + NADPH + H+ (R01899, EC 1.1.1.42). Catalysed by isocitrate dehydrogenase: 111993071, 111996349, 112033615, 112037343. Then: Oxalosuccinate <=> 2-Oxoglutarate + CO2 (R00268, EC 1.1.1.42). Catalysed by isocitrate dehydrogenase: 111993071, 111996349, 112033615, 112037343. Alternatively: Isocitrate + NADP+ <=> 2-Oxoglutarate + CO2 + NADPH + H+ (R00267, EC 1.1.1.42). Catalysed by isocitrate dehydrogenase: 111993071, 111996349, 112033615, 112037343. Alternatively: Isocitrate + NAD+ <=> 2-Oxoglutarate + CO2 + NADH + H+ (R00709, EC 1.1.1.41). Catalysed by isocitrate dehydrogenase (NAD+): 112007293, 112025313, 112040572.

Reaction sequence 3:
1) L-Glutamate => N-Acetyl-L-glutamate. Acetyl-CoA + L-Glutamate <=> CoA + N-Acetyl-L-glutamate (R00259, EC 2.3.1.1). Catalysed by glutamate N-acetyltransferase / amino-acid N-acetyltransferase: 111989515, 112011886; amino-acid N-acetyltransferase: 112031033.
2) N-Acetyl-L-glutamate => N-Acetyl-L-glutamate 5-phosphate. ATP + N-Acetyl-L-glutamate <=> ADP + N-Acetyl-L-glutamate 5-phosphate (R02649, EC 2.7.2.8). Catalysed by acetylglutamate kinase: 111998479.
3) N-Acetyl-L-glutamate 5-phosphate => N-Acetyl-L-glutamate 5-semialdehyde. N-Acetyl-L-glutamate 5-semialdehyde + Orthophosphate + NADP+ <=> N-Acetyl-L-glutamate 5-phosphate + NADPH + H+ (R03443, EC 1.2.1.38). Catalysed by N-acetyl-gamma-glutamyl-phosphate reductase: 111991861.
4) N-Acetyl-L-glutamate 5-semialdehyde => N-Acetylornithine. N-Acetylornithine + 2-Oxoglutarate <=> N-Acetyl-L-glutamate 5-semialdehyde + L-Glutamate (R02283, EC 2.6.1.11). Catalysed by acetylornithine aminotransferase: 112004508, 112005268.
5) N-Acetylornithine => L-Ornithine. N-Acetylornithine + H2O <=> Acetate + L-Ornithine (R00669, EC 3.5.1.14, 3.5.1.16). Catalysed by acetylornithine deacetylase: 111994746; aminoacylase: 112003024, 112032954. Alternatively: N-Acetylornithine + L-Glutamate <=> L-Ornithine + N-Acetyl-L-glutamate (R02282, EC 2.3.1.35). Catalysed by glutamate N-acetyltransferase / amino-acid N-acetyltransferase: 111989515, 112011886.

Reaction sequence 4:
1) 3-Methyl-2-oxobutanoic acid + Acetyl-CoA => alpha-Isopropylmalate. alpha-Isopropylmalate + CoA <=> Acetyl-CoA + 3-Methyl-2-oxobutanoic acid + H2O (R01213, EC 2.3.3.13). Catalysed by 2-isopropylmalate synthase: 112006907.
2) alpha-Isopropylmalate => (2R,3S)-3-Isopropylmalate. alpha-Isopropylmalate <=> 2-Isopropylmaleate + H2O (R03968, EC 4.2.1.33). Catalysed by 3-isopropylmalate/(R)-2-methylmalate dehydratase large subunit: 111996529; 3-isopropylmalate/(R)-2-methylmalate dehydratase small subunit: 111992687. Then: (2R,3S)-3-Isopropylmalate <=> 2-Isopropylmaleate + H2O (R04001, EC 4.2.1.33). Catalysed by 3-isopropylmalate/(R)-2-methylmalate dehydratase large subunit: 111996529; 3-isopropylmalate/(R)-2-methylmalate dehydratase small subunit: 111992687.
3) (2R,3S)-3-Isopropylmalate => 4-Methyl-2-oxopentanoate. (2R,3S)-3-Isopropylmalate + NAD+ <=> (2S)-2-Isopropyl-3-oxosuccinate + NADH + H+ (R04426, EC 1.1.1.85). Catalysed by 3-isopropylmalate dehydrogenase: 111999586, 112016689. Then: 4-Methyl-2-oxopentanoate + CO2 <=> (2S)-2-Isopropyl-3-oxosuccinate (R01652). Non-enzymatic.

Reaction sequence 5 (genes listed for only part of it):
1) Pyruvate => (R)-2-Methylmalate. Reaction R07399. No gene is listed for this step.
2) (R)-2-Methylmalate => 2-Methylmaleate. (R)-2-Methylmalate <=> 2-Methylmaleate + H2O (R03896, EC 4.2.1.35). Catalysed by 3-isopropylmalate/(R)-2-methylmalate dehydratase large subunit: 111996529; 3-isopropylmalate/(R)-2-methylmalate dehydratase small subunit: 111992687.
3) 2-Methylmaleate => D-erythro-3-Methylmalate. 2-Methylmaleate + H2O <=> D-erythro-3-Methylmalate (R03898, EC 4.2.1.35). Catalysed by 3-isopropylmalate/(R)-2-methylmalate dehydratase large subunit: 111996529; 3-isopropylmalate/(R)-2-methylmalate dehydratase small subunit: 111992687.
4) D-erythro-3-Methylmalate => 2-Oxobutanoate. 2-Oxobutanoate + CO2 + NADH + H+ <=> D-erythro-3-Methylmalate + NAD+ (R00994, EC 1.1.1.85). Catalysed by 3-isopropylmalate dehydrogenase: 111999586, 112016689.

Further reactions:
* L-Aspartate => 4-Phospho-L-aspartate. ATP + L-Aspartate <=> ADP + 4-Phospho-L-aspartate (R00480, EC 2.7.2.4). Catalysed by aspartate kinase: 111985189, 111988764.
* 4-Phospho-L-aspartate => L-Aspartate 4-semialdehyde. L-Aspartate 4-semialdehyde + Orthophosphate + NADP+ <=> 4-Phospho-L-aspartate + NADPH + H+ (R02291, EC 1.2.1.11). Catalysed by aspartate-semialdehyde dehydrogenase: 111982897, 112040671.
* 2-Oxoglutarate <=> L-Glutamate. L-Alanine + 2-Oxoglutarate <=> Pyruvate + L-Glutamate (R00258, EC 2.6.1.2). Catalysed by alanine transaminase: 112001794; glutamate--glyoxylate aminotransferase: 112010088.
* Links 2-Oxoglutarate + L-Phenylalanine and L-Glutamate + Phenylpyruvate. L-Phenylalanine + 2-Oxoglutarate <=> Phenylpyruvate + L-Glutamate (R00694, EC 2.6.1.1). Catalysed by aspartate aminotransferase, chloroplastic: 111996266; aspartate aminotransferase, cytoplasmic: 112015329; aspartate aminotransferase, mitochondrial: 111990388, 111995857, 112034161.
* Links 2-Oxoglutarate + L-Tyrosine and L-Glutamate + 3-(4-Hydroxyphenyl)pyruvate. L-Tyrosine + 2-Oxoglutarate <=> 3-(4-Hydroxyphenyl)pyruvate + L-Glutamate (R00734, EC 2.6.1.1). Catalysed by aspartate aminotransferase, chloroplastic: 111996266; aspartate aminotransferase, cytoplasmic: 112015329; aspartate aminotransferase, mitochondrial: 111990388, 111995857, 112034161.
* 2-Oxoglutarate => Succinyl-CoA. 2-Oxoglutarate + CoA + NAD+ <=> Succinyl-CoA + CO2 + NADH + H+ (R08549, EC 1.2.1.105). Catalysed by 2-oxoglutarate dehydrogenase E1 component: 111990971, 112040538; dihydrolipoyl dehydrogenase: 112007313, 112022356, 112024387; 2-oxoglutarate dehydrogenase E2 component (dihydrolipoamide succinyltransferase): 111987391, 112031674, 112039677.
* 2-Oxoadipate => Glutaryl-CoA. 2-Oxoadipate + CoA + NAD+ <=> Glutaryl-CoA + CO2 + NADH + H+ (R01933, EC 1.2.1.-). Catalysed by dihydrolipoyl dehydrogenase: 112007313, 112022356, 112024387; 2-oxoglutarate dehydrogenase E2 component (dihydrolipoamide succinyltransferase): 111987391, 112031674, 112039677.
* Pyruvate => Acetyl-CoA. Pyruvate + CoA + NAD+ <=> Acetyl-CoA + CO2 + NADH + H+ (R00209, EC 1.2.1.104). Catalysed by pyruvate dehydrogenase E1 component subunit alpha: 112008527, 112008575; pyruvate dehydrogenase E1 component subunit beta: 111983265, 111991035, 112001786, 112017393, 112031137; dihydrolipoyl dehydrogenase: 112007313, 112022356, 112024387; pyruvate dehydrogenase E2 component (dihydrolipoyllysine-residue acetyltransferase): 111992682, 112004910, 112026449, 112030134.
* 3-Methyl-2-oxobutanoic acid => 2-Methylpropanoyl-CoA. 3-Methyl-2-oxobutanoic acid + CoA + NAD+ <=> 2-Methylpropanoyl-CoA + CO2 + NADH + H+ (R01210, EC 1.2.1.25). Catalysed by 2-oxoisovalerate dehydrogenase E1 component subunit alpha: 111984992, 111995076, 112009011, 112009033; 2-oxoisovalerate dehydrogenase E1 component subunit beta: 112038670; dihydrolipoyl dehydrogenase: 112007313, 112022356, 112024387; 2-oxoisovalerate dehydrogenase E2 component (dihydrolipoyl transacylase): 112028232.
* 2-Oxobutanoate <=> (S)-2-Aminobutanoate. (S)-2-Aminobutanoate + 2-Oxoglutarate <=> 2-Oxobutanoate + L-Glutamate (R10991, EC 2.6.1.42). Catalysed by branched-chain amino acid aminotransferase: 111990233, 111990237, 111996702, 111996732, 112016125.
* 2-Oxobutanoate <=> (S)-2-Aminobutanoate. L-Alanine + 2-Oxobutanoate <=> Pyruvate + (S)-2-Aminobutanoate (R10992, EC 2.6.1.44). Catalysed by alanine-glyoxylate transaminase / (R)-3-amino-2-methylpropionate-pyruvate transaminase: 111990546, 112000437, 112023895.
* (S)-3-Methyl-2-oxopentanoic acid => (S)-2-Methylbutanoyl-CoA. (S)-3-Methyl-2-oxopentanoic acid + CoA + NAD+ <=> (S)-2-Methylbutanoyl-CoA + CO2 + NADH + H+ (R03171, EC 1.2.1.25). Catalysed by 2-oxoisovalerate dehydrogenase E1 component subunit alpha: 111984992, 111995076, 112009011, 112009033; 2-oxoisovalerate dehydrogenase E1 component subunit beta: 112038670; dihydrolipoyl dehydrogenase: 112007313, 112022356, 112024387; 2-oxoisovalerate dehydrogenase E2 component (dihydrolipoyl transacylase): 112028232.
* Oxaloacetate <=> L-Aspartate. L-Aspartate + 2-Oxoglutarate <=> Oxaloacetate + L-Glutamate (R00355, EC 2.6.1.1). Catalysed by aspartate aminotransferase, chloroplastic: 111996266; aspartate aminotransferase, cytoplasmic: 112015329; aspartate aminotransferase, mitochondrial: 111990388, 111995857, 112034161.
* alpha-Isopropylmalate => (2R,3S)-3-Isopropylmalate. (2R,3S)-3-Isopropylmalate <=> alpha-Isopropylmalate (R10170, EC 4.2.1.33). Catalysed by 3-isopropylmalate/(R)-2-methylmalate dehydratase large subunit: 111996529; 3-isopropylmalate/(R)-2-methylmalate dehydratase small subunit: 111992687.
* (2R,3S)-3-Isopropylmalate => 4-Methyl-2-oxopentanoate. (2R,3S)-3-Isopropylmalate + NAD+ <=> 4-Methyl-2-oxopentanoate + CO2 + NADH + H+ (R10052, EC 1.1.1.85). Catalysed by 3-isopropylmalate dehydrogenase: 111999586, 112016689.
* 4-Methyl-2-oxopentanoate <=> L-Leucine. L-Leucine + 2-Oxoglutarate <=> 4-Methyl-2-oxopentanoate + L-Glutamate (R01090, EC 2.6.1.42). Catalysed by branched-chain amino acid aminotransferase: 111990233, 111990237, 111996702, 111996732, 112016125.
* 4-Methyl-2-oxopentanoate => 3-Methylbutanoyl-CoA. 4-Methyl-2-oxopentanoate + CoA + NAD+ <=> 3-Methylbutanoyl-CoA + CO2 + NADH + H+ (R01651, EC 1.2.1.25). Catalysed by 2-oxoisovalerate dehydrogenase E1 component subunit alpha: 111984992, 111995076, 112009011, 112009033; 2-oxoisovalerate dehydrogenase E1 component subunit beta: 112038670; dihydrolipoyl dehydrogenase: 112007313, 112022356, 112024387; 2-oxoisovalerate dehydrogenase E2 component (dihydrolipoyl transacylase): 112028232.
* L-Alanine <=> Pyruvate. L-Alanine + Glyoxylate <=> Pyruvate + Glycine (R00369, EC 2.6.1.44). Catalysed by alanine-glyoxylate transaminase / (R)-3-amino-2-methylpropionate-pyruvate transaminase: 111990546, 112000437, 112023895; alanine-glyoxylate transaminase / serine-glyoxylate transaminase / serine-pyruvate transaminase: 111997815, 112019627; glutamate--glyoxylate aminotransferase: 112010088.
* Indolylmethylthiohydroximate => Indolylmethyl-desulfoglucosinolate. Indolylmethylthiohydroximate + UDP-glucose <=> Indolylmethyl-desulfoglucosinolate + UDP (R08164, EC 2.4.1.195). Catalysed by N-hydroxythioamide S-beta-glucosyltransferase: 111993958, 112003654, 112022933, 112030019.
* 2-(2'-Methylthio)ethylmalic acid <=> 3-(2'-Methylthio)ethylmalic acid (R08620, EC 4.2.1.170). Catalysed by 3-isopropylmalate/(R)-2-methylmalate dehydratase large subunit: 111996529.
* Links 2-Oxo-5-methylthiopentanoic acid and Homomethionine. 2-Oxo-5-methylthiopentanoic acid + L-Amino acid <=> Homomethionine + 2-Oxo acid (R08622, EC 2.6.1.-). Catalysed by branched-chain amino acid aminotransferase: 111990233, 111990237, 111996702, 111996732, 112016125.
* 4-Methylthiobutylthiohydroximate => 3-Methylthiopropyl-desulfoglucosinolate. 4-Methylthiobutylthiohydroximate + UDP-glucose <=> 3-Methylthiopropyl-desulfoglucosinolate + UDP (R08668, EC 2.4.1.195). Catalysed by N-hydroxythioamide S-beta-glucosyltransferase: 111993958, 112003654, 112022933, 112030019.
* 2-(3'-Methylthio)propylmalic acid <=> 3-(3'-Methylthio)propylmalic acid (R08624, EC 4.2.1.170). Catalysed by 3-isopropylmalate/(R)-2-methylmalate dehydratase large subunit: 111996529.
* Links 2-Oxo-6-methylthiohexanoic acid and Dihomomethionine. 2-Oxo-6-methylthiohexanoic acid + L-Amino acid <=> Dihomomethionine + 2-Oxo acid (R08626, EC 2.6.1.-). Catalysed by branched-chain amino acid aminotransferase: 111990233, 111990237, 111996702, 111996732, 112016125.
* 2-(4'-Methylthio)butylmalic acid <=> 3-(4'-Methylthio)butylmalic acid (R08628, EC 4.2.1.170). Catalysed by 3-isopropylmalate/(R)-2-methylmalate dehydratase large subunit: 111996529.
* 2-(5'-Methylthio)pentylmalic acid <=> 3-(5'-Methylthio)pentylmalic acid (R08634, EC 4.2.1.170). Catalysed by 3-isopropylmalate/(R)-2-methylmalate dehydratase large subunit: 111996529.
* 2-(6'-Methylthio)hexylmalic acid <=> 3-(6'-Methylthio)hexylmalic acid (R08641, EC 4.2.1.170). Catalysed by 3-isopropylmalate/(R)-2-methylmalate dehydratase large subunit: 111996529.
* 2-(7'-Methylthio)heptylmalic acid <=> 3-(7'-Methylthio)heptylmalic acid (R08645, EC 4.2.1.170). Catalysed by 3-isopropylmalate/(R)-2-methylmalate dehydratase large subunit: 111996529.
* Phenylacetothiohydroximate => Benzyl-desulfoglucosinolate. UDP-glucose + Phenylacetothiohydroximate <=> UDP + Desulfoglucotropeolin (R03213, EC 2.4.1.195). Catalysed by N-hydroxythioamide S-beta-glucosyltransferase: 111993958, 112003654, 112022933, 112030019.

The pathway described above: 2-Oxocarboxylic acid metabolism - Quercus suber (cork oak)
KEGG pathway qsu01210
Class: Pathway map

Modules complete in this genome:
* Valine/isoleucine biosynthesis, pyruvate => valine / 2-oxobutanoate => isoleucine (M00019)
* Ornithine biosynthesis, glutamate => ornithine (M00028)
* Citrate cycle, first carbon oxidation, oxaloacetate => 2-oxoglutarate (M00010)
* Leucine biosynthesis, 2-oxoisovalerate => 2-oxoisocaproate (M00432)
* Pyruvate oxidation, pyruvate => acetyl-CoA (M00307)
